filtered-Reactions.tbl (DriesClose/Validation-PaRMMoSaHN): ethylene glycol degradation
Organism: an organism or community that the file does not name
4 reactions and 1 gene.

- NAD + 1,2-Ethanediol <-> H+ + NADH + Glycolaldehyde in the cytosol. 1,2-Ethanediol:NAD+ oxidoreductase (EC 1.1.1.77), encoded by KDHFCO_12640.
- NAD + 1,2-Propanediol <-> H+ + NADH + L-Lactaldehyde in the cytosol. Propane-1,2-diol:NAD+ oxidoreductase (EC 1.1.1.77), encoded by KDHFCO_12640.
- NAD + (2S)-propane-1,2-diol <-> H+ + NADH + L-Lactaldehyde in the cytosol. (S)-Propane-1,2-diol:NAD+ oxidoreductase (EC 1.1.1.77), encoded by KDHFCO_12640.
- NAD + (R)-1,2-Propanediol <-> H+ + NADH + D-Lactaldehyde in the cytosol. (R)-Propane-1,2-diol:NAD+ oxidoreductase (EC 1.1.1.77), encoded by KDHFCO_12640.